A KEGG organism pathway
Organism: Erythrobacter litoralis HTCC2594 (Prokaryotes > Bacteria > Alphaproteobacteria > Erythrobacter)
Derived from the reference map by orthology, which does not show that the pathway is active here.

Genes:
* ELI_06765: N-acetylmuramoyl-L-alanine amidase [K01448; EC 3.5.1.28]
* ELI_11340: trypsin-like serine protease [K04771; EC 3.4.21.107]
* ELI_08750: putative protease [K04771; EC 3.4.21.107]
* ELI_07135: peptidyl-prolyl cis-trans isomerase A [K03767; EC 5.2.1.8]
* ELI_12915: outer membrane protein TolC, putative [K12340]

The pathway described above: Cationic antimicrobial peptide (CAMP) resistance - Erythrobacter litoralis HTCC2594
KEGG pathway eli01503
Class: Human Diseases > Drug resistance: antimicrobial
